A KEGG organism pathway
Organism: Candidatus Mycobacterium wuenschmannii (Prokaryotes > Bacteria > Actinomycetota > Mycobacterium) (part 2 of 2)
The steps and any description are KEGG's general ones. This genome's genes are matched to them by orthology.

## Further reactions
* 2-Phospho-D-glycerate <=> 3-Phospho-D-glycerate (R01518, EC 5.4.2.11). Catalysed by 2,3-bisphosphoglycerate-dependent phosphoglycerate mutase: PT015_21105.
* alpha-D-Glucose 6-phosphate <=> beta-D-Fructose 6-phosphate (R02740, EC 5.3.1.9). Catalysed by glucose-6-phosphate isomerase: pgi.
* Homogentisate <=> 4-Maleylacetoacetate. Homogentisate + Oxygen <=> 4-Maleylacetoacetate (R02519, EC 1.13.11.5). Catalysed by homogentisate 1,2-dioxygenase: PT015_00075.
* Benzene-1,2,4-triol <=> 2-Maleylacetate. Benzene-1,2,4-triol + Oxygen <=> 2-Maleylacetate (R03891, EC 1.13.11.37). Catalysed by hydroxyquinol 1,2-dioxygenase: PT015_00440.
* Benzene-1,2,4-triol <=> 3-Hydroxy-cis,cis-muconate. Benzene-1,2,4-triol + Oxygen <=> 3-Hydroxy-cis,cis-muconate (R04061, EC 1.13.11.37). Catalysed by hydroxyquinol 1,2-dioxygenase: PT015_00440.
* Formate <=> CO2. Formate + NAD+ <=> H+ + CO2 + NADH (R00519, EC 1.17.1.9). Catalysed by formate dehydrogenase: PT015_19575.
* S-(Hydroxymethyl)glutathione <=> S-Formylglutathione. S-(Hydroxymethyl)glutathione + NAD+ <=> S-Formylglutathione + NADH + H+ (R06983, EC 1.1.1.284). Catalysed by S-(hydroxymethyl)glutathione dehydrogenase / alcohol dehydrogenase: PT015_14945.
* D-Gluconic acid <=> 6-Phospho-D-gluconate. ATP + D-Gluconic acid <=> ADP + 6-Phospho-D-gluconate (R01737, EC 2.7.1.12). Catalysed by gluconokinase: PT015_06530.
* L-Aspartate 4-semialdehyde <=> (2S,4S)-4-Hydroxy-2,3,4,5-tetrahydrodipicolinate. L-Aspartate 4-semialdehyde + Pyruvate <=> (2S,4S)-4-Hydroxy-2,3,4,5-tetrahydrodipicolinate + H2O (R10147, EC 4.3.3.7). Catalysed by 4-hydroxy-tetrahydrodipicolinate synthase: dapA (PT015_02445), PT015_17960, PT015_22995.
* 3-Hydroxypimeloyl-CoA <=> 3-Oxopimeloyl-CoA. 3-Hydroxypimeloyl-CoA + NAD+ <=> 3-Oxopimeloyl-CoA + NADH + H+ (R05305, EC 1.1.1.35). Catalysed by 3-hydroxyacyl-CoA dehydrogenase / enoyl-CoA hydratase / 3-hydroxybutyryl-CoA epimerase: PT015_13760.
* 3-Oxopimeloyl-CoA <=> Glutaryl-CoA. 3-Oxopimeloyl-CoA + CoA <=> Glutaryl-CoA + Acetyl-CoA (R05586, EC 2.3.1.16). Catalysed by acetyl-CoA acyltransferase: PT015_02155, PT015_09335, PT015_11430, PT015_14125, PT015_18080, PT015_19975.
* Ammonia <=> L-Glutamine. ATP + L-Glutamate + Ammonia <=> ADP + Orthophosphate + L-Glutamine (R00253, EC 6.3.1.2). Catalysed by glutamine synthetase: PT015_01990, glnA (PT015_07260), glnA (PT015_07305), PT015_07625.
* Acrylic acid <=> Acrylamide. Acrylic acid + Ammonia <=> Acrylamide + H2O (R05551, EC 3.5.1.4). Catalysed by amidase: PT015_01885, PT015_07995, PT015_10525.
* 3'-Phosphoadenylyl sulfate <=> Adenylyl sulfate. 3'-Phosphoadenylyl sulfate + H2O <=> Adenylyl sulfate + Orthophosphate (R00508, EC 3.1.3.7). Catalysed by 3'(2'), 5'-bisphosphate nucleotidase: PT015_06790, PT015_10415; bifunctional oligoribonuclease and PAP phosphatase NrnA: PT015_02090.
* O-Succinyl-L-homoserine + Hydrogen sulfide <=> L-Homocysteine + Succinate (R01288, EC 2.5.1.48, 2.5.1.-). Catalysed by cystathionine gamma-synthase: PT015_11905; O-succinylhomoserine sulfhydrylase: PT015_20345.
* Methanethiol <=> Dimethyl sulfide. S-Adenosyl-L-methionine + Methanethiol <=> S-Adenosyl-L-homocysteine + Dimethyl sulfide (R11546, EC 2.1.1.334). Catalysed by methanethiol S-methyltransferase: PT015_03745.
* Thiosulfate <=> Sulfite. Thiosulfate + Cyanide ion <=> Sulfite + Thiocyanate (R01931, EC 2.8.1.1). Catalysed by thiosulfate/3-mercaptopyruvate sulfurtransferase: PT015_13505, PT015_14530, PT015_23660.
* D-Glucose 1-phosphate <=> UDP-glucose. UTP + D-Glucose 1-phosphate <=> Diphosphate + UDP-glucose (R00289, EC 2.7.7.9). Catalysed by UTP--glucose-1-phosphate uridylyltransferase: PT015_12665.
* UDP-glucose <=> UDP-glucuronate. UDP-glucose + H2O + 2 NAD+ <=> UDP-glucuronate + 2 NADH + 2 H+ (R00286, EC 1.1.1.22). Catalysed by UDPglucose 6-dehydrogenase: PT015_20085.
* O-Phospho-L-serine <=> L-Serine. O-Phospho-L-serine + H2O <=> L-Serine + Orthophosphate (R00582, EC 3.1.3.3). Catalysed by phosphoserine phosphatase: serB (PT015_00985).
* Ethanol <=> Acetaldehyde. Ethanol + NADP+ <=> Acetaldehyde + NADPH + H+ (R00746, EC 1.1.1.2). Catalysed by alcohol dehydrogenase (NADP+): PT015_00970.
* Ethanol <=> Acetaldehyde. Ethanol + NAD+ <=> Acetaldehyde + NADH + H+ (R00754, EC 1.1.1.1). Catalysed by alcohol dehydrogenase: PT015_13415; S-(hydroxymethyl)glutathione dehydrogenase / alcohol dehydrogenase: PT015_14945; alcohol dehydrogenase, propanol-preferring: PT015_05805, PT015_19715.
* D-Fructose 1-phosphate <=> Glycerone phosphate. D-Fructose 1-phosphate <=> Glycerone phosphate + D-Glyceraldehyde (R02568, EC 4.1.2.13). Catalysed by fructose-bisphosphate aldolase, class I: PT015_00495; fructose-bisphosphate aldolase, class II: fbaA.
* alpha-D-Glucose <=> beta-D-Glucose (R01602, EC 5.1.3.3). Catalysed by aldose 1-epimerase: PT015_20215.
* beta-D-Glucose <=> beta-D-Glucose 6-phosphate. ATP + beta-D-Glucose <=> ADP + beta-D-Glucose 6-phosphate (R01600, EC 2.7.1.2). Catalysed by glucokinase: PT015_22160.
* beta-D-Glucose <=> beta-D-Glucose 6-phosphate. Polyphosphate + beta-D-Glucose <=> Polyphosphate + beta-D-Glucose 6-phosphate (R02187, EC 2.7.1.63). Catalysed by polyphosphate glucokinase: PT015_02725.
* alpha-D-Glucose <=> alpha-D-Glucose 6-phosphate. ATP + alpha-D-Glucose <=> ADP + alpha-D-Glucose 6-phosphate (R01786, EC 2.7.1.2). Catalysed by glucokinase: PT015_22160.
* alpha-D-Glucose <=> alpha-D-Glucose 6-phosphate. Polyphosphate + alpha-D-Glucose <=> Polyphosphate + alpha-D-Glucose 6-phosphate (R02189, EC 2.7.1.63). Catalysed by polyphosphate glucokinase: PT015_02725.
* D-Glucose 1-phosphate <=> alpha-D-Glucose 6-phosphate (R00959, EC 5.4.2.2). Catalysed by phosphoglucomutase: pgm (PT015_00590).
* Butanal <=> Butanoyl-CoA. Butanal + CoA + NAD+ <=> Butanoyl-CoA + NADH + H+ (R01172, EC 1.2.1.10). Catalysed by acetaldehyde dehydrogenase: PT015_15355.
* Benzoyl phosphate <=> Benzoate. Benzoyl phosphate + H2O <=> Benzoate + Orthophosphate (R01421, EC 3.6.1.7). Catalysed by acylphosphatase: PT015_01685.
* Cholesterol <=> Cholest-4-en-3-one. Cholesterol + Oxygen <=> Cholest-4-en-3-one + Hydrogen peroxide (R01459, EC 1.1.3.6). Catalysed by cholesterol oxidase: PT015_08890, PT015_09300, PT015_23050.
* Cholest-4-en-3-one <=> Delta4-Dafachronic acid. Cholest-4-en-3-one + 6 Reduced ferredoxin + 6 H+ + 3 Oxygen <=> Delta4-Dafachronic acid + 6 Oxidized ferredoxin + 4 H2O (R11357, EC 1.14.15.29). Catalysed by cholest-4-en-3-one 26-monooxygenase: PT015_06050, PT015_15405, PT015_24370.
* Delta4-Dafachronic acid <=> (25S)-3-Oxocholest-4-en-26-oyl-CoA. ATP + Delta4-Dafachronic acid + CoA <=> AMP + Diphosphate + (25S)-3-Oxocholest-4-en-26-oyl-CoA (R10770, EC 6.2.1.42). Catalysed by 3-oxocholest-4-en-26-oate---CoA ligase: PT015_00710, PT015_09280, PT015_09395, PT015_15260.
* (25S)-3-Oxocholest-4-en-26-oyl-CoA <=> 3-Oxocholest-4,24-dien-26-oyl-CoA. (25S)-3-Oxocholest-4-en-26-oyl-CoA + Acceptor <=> 3-Oxocholest-4,24-dien-26-oyl-CoA + Reduced acceptor (R13463, EC 1.3.99.-). Catalysed by 3-oxocholest-4-en-26-oyl-CoA dehydrogenase alpha subunit: PT015_09955, PT015_11120, PT015_15230; 3-oxocholest-4-en-26-oyl-CoA dehydrogenase beta subunit: PT015_09970, PT015_11135, PT015_15235.
* Cholest-4-en-3-one <=> (25R)-3-Oxocholest-4-en-26-oate. Cholest-4-en-3-one + 6 Reduced [2Fe-2S] ferredoxin + 3 Oxygen <=> (25R)-3-Oxocholest-4-en-26-oate + 6 Oxidized [2Fe-2S] ferredoxin + 4 H2O (R11361, EC 1.14.15.28). Catalysed by cholest-4-en-3-one 26-monooxygenase: PT015_00695, PT015_15275.
* (25R)-3-Oxocholest-4-en-26-oate <=> (25R)-3-Oxocholest-4-en-26-oyl-CoA. (25R)-3-Oxocholest-4-en-26-oate + ATP + CoA <=> (25R)-3-Oxocholest-4-en-26-oyl-CoA + AMP + Diphosphate (R13461, EC 6.2.1.42). Catalysed by 3-oxocholest-4-en-26-oate---CoA ligase: PT015_00710, PT015_09280, PT015_09395, PT015_15260.
* Pyridoxine <=> Pyridoxal. Pyridoxine + NADP+ <=> Pyridoxal + NADPH + H+ (R01708, EC 1.1.1.65). Catalysed by pyridoxine 4-dehydrogenase: PT015_03030, PT015_21430.
* Pyridoxamine <=> Pyridoxal. Pyridoxamine + H2O + Oxygen <=> Pyridoxal + Ammonia + Hydrogen peroxide (R01710, EC 1.4.3.5). Catalysed by pyridoxamine 5'-phosphate oxidase: pdxH (PT015_13595).
* Pyridoxine <=> Pyridoxal. Pyridoxine + Oxygen <=> Pyridoxal + Hydrogen peroxide (R01711, EC 1.4.3.5). Catalysed by pyridoxamine 5'-phosphate oxidase: pdxH.
* L-Homoserine <=> O-Phospho-L-homoserine. ATP + L-Homoserine <=> ADP + O-Phospho-L-homoserine (R01771, EC 2.7.1.39). Catalysed by homoserine kinase: thrB (PT015_10335).
* O-Phospho-L-homoserine <=> L-Threonine. O-Phospho-L-homoserine + H2O <=> L-Threonine + Orthophosphate (R01466, EC 4.2.3.1). Catalysed by threonine synthase: thrC (PT015_10340).
* L-Homoserine <=> L-Aspartate 4-semialdehyde. L-Homoserine + NAD+ <=> L-Aspartate 4-semialdehyde + NADH + H+ (R01773, EC 1.1.1.3). Catalysed by homoserine dehydrogenase: PT015_10345.
* L-Homoserine <=> L-Aspartate 4-semialdehyde. L-Homoserine + NADP+ <=> L-Aspartate 4-semialdehyde + NADPH + H+ (R01775, EC 1.1.1.3). Catalysed by homoserine dehydrogenase: PT015_10345.
* L-Homoserine <=> O-Succinyl-L-homoserine. Succinyl-CoA + L-Homoserine <=> CoA + O-Succinyl-L-homoserine (R01777, EC 2.3.1.46). Catalysed by homoserine O-acetyltransferase/O-succinyltransferase: PT015_23355.
* Androstenedione <=> Androsta-1,4-diene-3,17-dione. Androstenedione + Acceptor <=> Androsta-1,4-diene-3,17-dione + Reduced acceptor (R09884, EC 1.3.99.4). Catalysed by 3-oxosteroid 1-dehydrogenase: PT015_09110, PT015_14315, PT015_15125, kstD (PT015_15365).
* Androsta-1,4-diene-3,17-dione <=> 9alpha-Hydroxyandrosta-1,4-diene-3,17-dione. Androsta-1,4-diene-3,17-dione + 2 Reduced ferredoxin + 2 H+ + Oxygen <=> 9alpha-Hydroxyandrosta-1,4-diene-3,17-dione + 2 Oxidized ferredoxin + H2O (R09860, EC 1.14.15.30). Catalysed by 3-ketosteroid 9alpha-monooxygenase subunit A: PT015_07635, PT015_15120, PT015_15320; 3-ketosteroid 9alpha-monooxygenase subunit B: PT015_14380, PT015_15575.
* 3-Hydroxy-9,10-secoandrosta-1,3,5(10)-triene-9,17-dione <=> 3,4-Dihydroxy-9,10-secoandrosta-1,3,5(10)-triene-9,17-dione. 3-Hydroxy-9,10-secoandrosta-1,3,5(10)-triene-9,17-dione + Reduced FMN + Oxygen <=> 3,4-Dihydroxy-9,10-secoandrosta-1,3,5(10)-triene-9,17-dione + FMN + H2O (R09819, EC 1.14.14.12). Catalysed by 3-hydroxy-9,10-secoandrosta-1,3,5(10)-triene-9,17-dione monooxygenase: PT015_03600, PT015_15050, PT015_15570.
* 3,4-Dihydroxy-9,10-secoandrosta-1,3,5(10)-triene-9,17-dione <=> 3-Hydroxy-5,9,17-trioxo-4,5:9,10-disecoandrosta-1(10),2-dien-4-oate. 3,4-Dihydroxy-9,10-secoandrosta-1,3,5(10)-triene-9,17-dione + Oxygen <=> 3-Hydroxy-5,9,17-trioxo-4,5:9,10-disecoandrosta-1(10),2-dien-4-oate (R04597, EC 1.13.11.25). Catalysed by 3,4-dihydroxy-9,10-secoandrosta-1,3,5(10)-triene-9,17-dione 4,5-dioxygenase: bphC (PT015_15055), PT015_15560.
* Links 3-Hydroxy-5,9,17-trioxo-4,5:9,10-disecoandrosta-1(10),2-dien-4-oate and 3-[(3aS,4S,7aS)-7a-Methyl-1,5-dioxo-octahydro-1H-inden-4-yl]propanoate. 3-Hydroxy-5,9,17-trioxo-4,5:9,10-disecoandrosta-1(10),2-dien-4-oate + H2O <=> 3-[(3aS,4S,7aS)-7a-Methyl-1,5-dioxo-octahydro-1H-inden-4-yl]propanoate + (2Z,4Z)-2-Hydroxyhexa-2,4-dienoate (R09883, EC 3.7.1.17). Catalysed by 4,5:9,10-diseco-3-hydroxy-5,9,17-trioxoandrosta-1(10),2-diene-4-oate hydrolase: PT015_00105, PT015_15565.
* 3-[(3aS,4S,7aS)-7a-Methyl-1,5-dioxo-octahydro-1H-inden-4-yl]propanoate <=> 3-[(3aS,4S,7aS)-7a-Methyl-1,5-dioxo-octahydro-1H-inden-4-yl]propanoyl-CoA. ATP + 3-[(3aS,4S,7aS)-7a-Methyl-1,5-dioxo-octahydro-1H-inden-4-yl]propanoate + CoA <=> AMP + Diphosphate + 3-[(3aS,4S,7aS)-7a-Methyl-1,5-dioxo-octahydro-1H-inden-4-yl]propanoyl-CoA (R10769, EC 6.2.1.41). Catalysed by HIP---CoA ligase: PT015_13820, fadD3 (PT015_15515).
* (4R,7R)-4-Isopropenyl-7-methyl-2-oxo-oxepanone <=> (3R)-6-Hydroxy-3-isopropenyl-heptanoate. (4R,7R)-4-Isopropenyl-7-methyl-2-oxo-oxepanone + H2O <=> (3R)-6-Hydroxy-3-isopropenyl-heptanoate (R06390, EC 3.1.1.83). Catalysed by epsilon-lactone hydrolase: PT015_02180, PT015_13380.
* Cyclohexanone <=> epsilon-Caprolactone. Cyclohexanone + Oxygen + NADPH + H+ <=> epsilon-Caprolactone + NADP+ + H2O (R02231, EC 1.14.13.22). Catalysed by cyclohexanone monooxygenase: PT015_08160, PT015_18635, PT015_19125.
* epsilon-Caprolactone <=> 6-Hydroxyhexanoic acid. epsilon-Caprolactone + H2O <=> 6-Hydroxyhexanoic acid (R03751, EC 3.1.1.83). Catalysed by epsilon-lactone hydrolase: PT015_02180, PT015_13380.
* N-Succinyl-LL-2,6-diaminoheptanedioate <=> LL-2,6-Diaminoheptanedioate. N-Succinyl-LL-2,6-diaminoheptanedioate + H2O <=> Succinate + LL-2,6-Diaminoheptanedioate (R02734, EC 3.5.1.18). Catalysed by succinyl-diaminopimelate desuccinylase: dapE (PT015_11050).
* LL-2,6-Diaminoheptanedioate <=> meso-2,6-Diaminoheptanedioate (R02735, EC 5.1.1.7). Catalysed by diaminopimelate epimerase: dapF (PT015_02595).
* meso-2,6-Diaminoheptanedioate <=> L-Lysine. meso-2,6-Diaminoheptanedioate <=> L-Lysine + CO2 (R00451, EC 4.1.1.20). Catalysed by diaminopimelate decarboxylase: lysA (PT015_10350).
* L-Fuculose 1-phosphate <=> (S)-Lactaldehyde + Glycerone phosphate. L-Fuculose 1-phosphate <=> Glycerone phosphate + (S)-Lactaldehyde (R02262, EC 4.1.2.17). Catalysed by L-fuculose-phosphate aldolase: PT015_17955, PT015_22565.
* 2-Hydroxycyclohexan-1-one <=> 1-Oxa-2-oxo-3-hydroxycycloheptane. NADPH + 2-Hydroxycyclohexan-1-one + H+ + Oxygen <=> NADP+ + 1-Oxa-2-oxo-3-hydroxycycloheptane + H2O (R06622, EC 1.14.13.22). Catalysed by cyclohexanone monooxygenase: PT015_08160, PT015_18635, PT015_19125.
* 2-Carboxy-2,5-dihydro-5-oxofuran-2-acetate <=> 2-Oxo-2,3-dihydrofuran-5-acetate. 2-Carboxy-2,5-dihydro-5-oxofuran-2-acetate <=> 2-Oxo-2,3-dihydrofuran-5-acetate + CO2 (R03470, EC 4.1.1.44). Catalysed by 4-carboxymuconolactone decarboxylase: PT015_00650, pcaC (PT015_03010), PT015_14155, PT015_14895.
* D-Allose 6-phosphate <=> D-Allulose 6-phosphate (R09030, EC 5.3.1.6). Catalysed by ribose 5-phosphate isomerase B: PT015_08750.
* 3-Hydroxy-3-(4-methylpent-3-en-1-yl)glutaryl-CoA <=> 7-Methyl-3-oxo-6-octenoyl-CoA. 3-Hydroxy-3-(4-methylpent-3-en-1-yl)glutaryl-CoA <=> 7-Methyl-3-oxo-6-octenoyl-CoA + Acetate (R08090, EC 4.1.3.4). Catalysed by hydroxymethylglutaryl-CoA lyase: PT015_00060.
* 7-Methyl-3-oxo-6-octenoyl-CoA <=> 5-Methylhex-4-enoyl-CoA + Acetyl-CoA. 7-Methyl-3-oxo-6-octenoyl-CoA + CoA <=> 5-Methylhex-4-enoyl-CoA + Acetyl-CoA (R08091, EC 2.3.1.16). Catalysed by acetyl-CoA acyltransferase: PT015_02155, PT015_09335, PT015_11430, PT015_14125, PT015_18080, PT015_19975.
* (2E)-5-Methylhexa-2,4-dienoyl-CoA <=> 3-Hydroxy-5-methylhex-4-enoyl-CoA. (2E)-5-Methylhexa-2,4-dienoyl-CoA + H2O <=> 3-Hydroxy-5-methylhex-4-enoyl-CoA (R08093, EC 4.2.1.17). Catalysed by enoyl-CoA hydratase: PT015_01000, PT015_04080, PT015_08855, PT015_11950; 3-hydroxyacyl-CoA dehydrogenase / enoyl-CoA hydratase / 3-hydroxybutyryl-CoA epimerase: PT015_13760.
* 3-Hydroxy-5-methylhex-4-enoyl-CoA <=> 5-Methyl-3-oxo-4-hexenoyl-CoA. 3-Hydroxy-5-methylhex-4-enoyl-CoA + NAD+ <=> 5-Methyl-3-oxo-4-hexenoyl-CoA + NADH + H+ (R08094, EC 1.1.1.35). Catalysed by 3-hydroxyacyl-CoA dehydrogenase / enoyl-CoA hydratase / 3-hydroxybutyryl-CoA epimerase: PT015_13760.
* 5-Methyl-3-oxo-4-hexenoyl-CoA <=> 3-Methylcrotonyl-CoA. 5-Methyl-3-oxo-4-hexenoyl-CoA + CoA <=> 3-Methylcrotonyl-CoA + Acetyl-CoA (R08095, EC 2.3.1.16). Catalysed by acetyl-CoA acyltransferase: PT015_02155, PT015_09335, PT015_11430, PT015_14125, PT015_18080, PT015_19975.
* O-Phospho-L-serine <=> 3-Phosphonooxypyruvate. O-Phospho-L-serine + 2-Oxoglutarate <=> 3-Phosphonooxypyruvate + L-Glutamate (R04173, EC 2.6.1.52). Catalysed by phosphoserine aminotransferase: serC (PT015_13620).
* 2,3,4,5-Tetrahydrodipicolinate <=> (2S,4S)-4-Hydroxy-2,3,4,5-tetrahydrodipicolinate. 2,3,4,5-Tetrahydrodipicolinate + NAD+ + H2O <=> (2S,4S)-4-Hydroxy-2,3,4,5-tetrahydrodipicolinate + NADH + H+ (R04198, EC 1.17.1.8). Catalysed by 4-hydroxy-tetrahydrodipicolinate reductase: dapB (PT015_02285), PT015_07630.
* 2,3,4,5-Tetrahydrodipicolinate <=> (2S,4S)-4-Hydroxy-2,3,4,5-tetrahydrodipicolinate. 2,3,4,5-Tetrahydrodipicolinate + NADP+ + H2O <=> (2S,4S)-4-Hydroxy-2,3,4,5-tetrahydrodipicolinate + NADPH + H+ (R04199, EC 1.17.1.8). Catalysed by 4-hydroxy-tetrahydrodipicolinate reductase: dapB, PT015_07630.
* Protoanemonin <=> cis-Acetylacrylate. Protoanemonin + H2O <=> cis-Acetylacrylate (R05510, EC 3.1.1.45). Catalysed by carboxymethylenebutenolidase: PT015_02390, PT015_05990, PT015_06590, PT015_12175.
* 2,3,4,5-Tetrahydrodipicolinate <=> N-Succinyl-2-L-amino-6-oxoheptanedioate. Succinyl-CoA + 2,3,4,5-Tetrahydrodipicolinate + H2O <=> CoA + N-Succinyl-2-L-amino-6-oxoheptanedioate (R04365, EC 2.3.1.117). Catalysed by 2,3,4,5-tetrahydropyridine-2,6-dicarboxylate N-succinyltransferase: dapD (PT015_11055).
* N-Succinyl-LL-2,6-diaminoheptanedioate <=> N-Succinyl-2-L-amino-6-oxoheptanedioate. N-Succinyl-LL-2,6-diaminoheptanedioate + 2-Oxoglutarate <=> N-Succinyl-2-L-amino-6-oxoheptanedioate + L-Glutamate (R04475, EC 2.6.1.17). Catalysed by acetylornithine/N-succinyldiaminopimelate aminotransferase: PT015_04990; N-succinyldiaminopimelate aminotransferase: PT015_13770.
* cis-4-Carboxymethylenebut-2-en-4-olide <=> 2-Maleylacetate. cis-4-Carboxymethylenebut-2-en-4-olide + H2O <=> 2-Maleylacetate (R03893, EC 3.1.1.45). Catalysed by carboxymethylenebutenolidase: PT015_02390, PT015_05990, PT015_06590, PT015_12175.
* 1,2-Dichloroethane <=> 2-Chloroethanol. 1,2-Dichloroethane + H2O <=> 2-Chloroethanol + Hydrochloric acid (R05284, EC 3.8.1.5). Catalysed by haloalkane dehalogenase: PT015_16515.
* Chloroacetaldehyde <=> Chloroacetic acid. Chloroacetaldehyde + NAD+ + H2O <=> Chloroacetic acid + NADH + H+ (R05286, EC 1.2.1.3). Catalysed by aldehyde dehydrogenase (NAD+): PT015_00665, PT015_08985, PT015_09525, PT015_09945, PT015_10130, PT015_11110, PT015_13945, PT015_14910, PT015_18655, PT015_18980, PT015_19505, PT015_20175.
* Chloroacetic acid <=> Glycolate. Chloroacetic acid + H2O <=> Glycolate + Hydrochloric acid (R05287, EC 3.8.1.2). Catalysed by 2-haloacid dehalogenase: PT015_14645.
* trans-1,3-Dichloropropene <=> trans-3-Chloro-2-propene-1-ol. trans-1,3-Dichloropropene + H2O <=> trans-3-Chloro-2-propene-1-ol + Hydrochloric acid (R05367, EC 3.8.1.5). Catalysed by haloalkane dehalogenase: PT015_16515.
* trans-3-Chloro-2-propene-1-ol <=> trans-3-Chloroallyl aldehyde. trans-3-Chloro-2-propene-1-ol + NAD+ <=> trans-3-Chloroallyl aldehyde + NADH + H+ (R05233, EC 1.1.1.1). Catalysed by alcohol dehydrogenase: PT015_13415; S-(hydroxymethyl)glutathione dehydrogenase / alcohol dehydrogenase: PT015_14945; alcohol dehydrogenase, propanol-preferring: PT015_05805, PT015_19715.
* trans-3-Chloroallyl aldehyde <=> trans-3-Chloroacrylic acid. trans-3-Chloroallyl aldehyde + H2O <=> trans-3-Chloroacrylic acid + 2 H+ (R05237, EC 1.2.1.3). Catalysed by aldehyde dehydrogenase (NAD+): PT015_00665, PT015_08985, PT015_09525, PT015_09945, PT015_10130, PT015_11110, PT015_13945, PT015_14910, PT015_18655, PT015_18980, PT015_19505, PT015_20175.
* cis-1,3-Dichloropropene <=> cis-3-Chloro-2-propene-1-ol. cis-1,3-Dichloropropene + H2O <=> cis-3-Chloro-2-propene-1-ol + Hydrochloric acid (R05368, EC 3.8.1.5). Catalysed by haloalkane dehalogenase: PT015_16515.
* cis-3-Chloro-2-propene-1-ol <=> cis-3-Chloroallyl aldehyde. cis-3-Chloro-2-propene-1-ol + NAD+ <=> cis-3-Chloroallyl aldehyde + NADH + H+ (R05234, EC 1.1.1.1). Catalysed by alcohol dehydrogenase: PT015_13415; S-(hydroxymethyl)glutathione dehydrogenase / alcohol dehydrogenase: PT015_14945; alcohol dehydrogenase, propanol-preferring: PT015_05805, PT015_19715.
* cis-3-Chloroallyl aldehyde <=> cis-3-Chloroacrylic acid. cis-3-Chloroallyl aldehyde + H2O <=> cis-3-Chloroacrylic acid + 2 H+ (R05238, EC 1.2.1.3). Catalysed by aldehyde dehydrogenase (NAD+): PT015_00665, PT015_08985, PT015_09525, PT015_09945, PT015_10130, PT015_11110, PT015_13945, PT015_14910, PT015_18655, PT015_18980, PT015_19505, PT015_20175.
* 1,3,4,6-Tetrachloro-1,4-cyclohexadiene <=> 2,4,5-Trichloro-2,5-cyclohexadiene-1-ol. 1,3,4,6-Tetrachloro-1,4-cyclohexadiene + H2O <=> 2,4,5-Trichloro-2,5-cyclohexadiene-1-ol + Hydrochloric acid (R05369, EC 3.8.1.5). Catalysed by haloalkane dehalogenase: PT015_16515.
* 2,4,5-Trichloro-2,5-cyclohexadiene-1-ol <=> 2,5-Dichloro-2,5-cyclohexadiene-1,4-diol. 2,4,5-Trichloro-2,5-cyclohexadiene-1-ol + H2O <=> 2,5-Dichloro-2,5-cyclohexadiene-1,4-diol + Hydrochloric acid (R05370, EC 3.8.1.5). Catalysed by haloalkane dehalogenase: PT015_16515.
* Phenylacetaldehyde <=> Phenylacetic acid. Phenylacetaldehyde + NAD+ + H2O <=> Phenylacetic acid + NADH + H+ (R02536, EC 1.2.1.39). Catalysed by phenylacetaldehyde dehydrogenase: PT015_17915.
* Benzoylacetyl-CoA <=> Benzoyl-CoA. Benzoylacetyl-CoA + CoA <=> Benzoyl-CoA + Acetyl-CoA (R05506, EC 2.3.1.16). Catalysed by acetyl-CoA acyltransferase: PT015_02155, PT015_09335, PT015_11430, PT015_14125, PT015_18080, PT015_19975.
* 3-(2,3-Dihydroxyphenyl)propanoate <=> 2-Hydroxy-6-oxonona-2,4-diene-1,9-dioate. 3-(2,3-Dihydroxyphenyl)propanoate + Oxygen <=> 2-Hydroxy-6-oxonona-2,4-diene-1,9-dioate (R04376, EC 1.13.11.16). Catalysed by 2,3-dihydroxyphenylpropionate 1,2-dioxygenase: PT015_14320.
* 3-(3-Hydroxyphenyl)propanoic acid <=> 3-(2,3-Dihydroxyphenyl)propanoate. 3-(3-Hydroxyphenyl)propanoic acid + Oxygen + NADH + H+ <=> 3-(2,3-Dihydroxyphenyl)propanoate + H2O + NAD+ (R06786, EC 1.14.13.127). Catalysed by 3-(3-hydroxy-phenyl)propionate hydroxylase: PT015_00110, PT015_14325.
* Phenylpropanoate <=> cis-3-(Carboxy-ethyl)-3,5-cyclo-hexadiene-1,2-diol. Phenylpropanoate + Oxygen + NADH + H+ <=> cis-3-(Carboxy-ethyl)-3,5-cyclo-hexadiene-1,2-diol + NAD+ (R06782, EC 1.14.12.19). Catalysed by 3-phenylpropionate/trans-cinnamate dioxygenase ferredoxin reductase component: PT015_05840, PT015_13185.
* cis-2-Chloro-4-carboxymethylenebut-2-en-1,4-olide <=> 2-Chloromaleylacetate. cis-2-Chloro-4-carboxymethylenebut-2-en-1,4-olide + H2O <=> 2-Chloromaleylacetate (R05511, EC 3.1.1.45). Catalysed by carboxymethylenebutenolidase: PT015_02390, PT015_05990, PT015_06590, PT015_12175.
* trans-4-Carboxymethylenebut-2-en-4-olide <=> 2-Maleylacetate. trans-4-Carboxymethylenebut-2-en-4-olide + H2O <=> 2-Maleylacetate (R06838, EC 3.1.1.45). Catalysed by carboxymethylenebutenolidase: PT015_02390, PT015_05990, PT015_06590, PT015_12175.
* Biuret <=> Urea-1-carboxylate. Biuret + H2O <=> Urea-1-carboxylate + Ammonia (R05563, EC 3.5.1.84). Catalysed by biuret amidohydrolase: PT015_09270.
* (4S,7R)-4-Isopropenyl-7-methyl-2-oxo-oxepanone <=> (3S)-6-Hydroxy-3-isopropenyl-heptanoate. (4S,7R)-4-Isopropenyl-7-methyl-2-oxo-oxepanone + H2O <=> (3S)-6-Hydroxy-3-isopropenyl-heptanoate (R06392, EC 3.1.1.83). Catalysed by epsilon-lactone hydrolase: PT015_02180, PT015_13380.
* (R)-Limonene <=> Limonene-1,2-epoxide. (R)-Limonene + NADH + Oxygen + H+ <=> Limonene-1,2-epoxide + NAD+ + H2O (R06398, EC 1.14.13.107). Catalysed by limonene 1,2-monooxygenase: PT015_06215, PT015_15805.
* Limonene-1,2-epoxide <=> Limonene-1,2-diol. Limonene-1,2-epoxide + H2O <=> Limonene-1,2-diol (R05784, EC 3.3.2.8). Catalysed by limonene-1,2-epoxide hydrolase: PT015_02525, PT015_06410, PT015_14345.
* 2,5-Dichloro-carboxymethylenebut-2-en-4-olide <=> 2,5-Dichloro-4-oxohex-2-enedioate. 2,5-Dichloro-carboxymethylenebut-2-en-4-olide + H2O <=> 2,5-Dichloro-4-oxohex-2-enedioate (R06835, EC 3.1.1.45). Catalysed by carboxymethylenebutenolidase: PT015_02390, PT015_05990, PT015_06590, PT015_12175.
* 4'-Hydroxyacetophenone <=> 4-Hydroxyphenyl acetate. 4'-Hydroxyacetophenone + NADPH + H+ + Oxygen <=> 4-Hydroxyphenyl acetate + NADP+ + H2O (R06892, EC 1.14.13.84). Catalysed by 4-hydroxyacetophenone monooxygenase: PT015_22885.
* 1-Hydroxymethylnaphthalene <=> 1-Naphthaldehyde. 1-Hydroxymethylnaphthalene + NAD+ <=> 1-Naphthaldehyde + NADH + H+ (R06917, EC 1.1.1.1). Catalysed by alcohol dehydrogenase: PT015_13415; S-(hydroxymethyl)glutathione dehydrogenase / alcohol dehydrogenase: PT015_14945; alcohol dehydrogenase, propanol-preferring: PT015_05805, PT015_19715.
* (2-Naphthyl)methanol <=> 2-Naphthaldehyde. (2-Naphthyl)methanol + NAD+ <=> 2-Naphthaldehyde + NADH + H+ (R06927, EC 1.1.1.1). Catalysed by alcohol dehydrogenase: PT015_13415; S-(hydroxymethyl)glutathione dehydrogenase / alcohol dehydrogenase: PT015_14945; alcohol dehydrogenase, propanol-preferring: PT015_05805, PT015_19715.
* 2-Phenylacetamide <=> Phenylacetic acid. 2-Phenylacetamide + H2O <=> Phenylacetic acid + Ammonia (R02540, EC 3.5.1.4). Catalysed by amidase: PT015_01885, PT015_07995, PT015_10525.
* beta-1,2,3,4,5,6-Hexachlorocyclohexane <=> beta-2,3,4,5,6-Pentachlorocyclohexanol. beta-1,2,3,4,5,6-Hexachlorocyclohexane + H2O <=> beta-2,3,4,5,6-Pentachlorocyclohexanol + Hydrochloric acid (R07669, EC 3.8.1.5). Catalysed by haloalkane dehalogenase: PT015_16515.
* beta-2,3,4,5,6-Pentachlorocyclohexanol <=> beta-2,3,5,6-Tetrachloro-1,4-cyclohexanediol. beta-2,3,4,5,6-Pentachlorocyclohexanol + H2O <=> beta-2,3,5,6-Tetrachloro-1,4-cyclohexanediol + Hydrochloric acid (R07670, EC 3.8.1.5). Catalysed by haloalkane dehalogenase: PT015_16515.
* Thiobenzamide <=> Thiobenzamide S-oxide. Thiobenzamide + Oxygen + NADPH + H+ <=> Thiobenzamide S-oxide + NADP+ + H2O (R07836, EC 1.14.13.-). Catalysed by monooxygenase: PT015_17105.
* Thiobenzamide S-oxide <=> Thiobenzamide S,S-dioxide. Thiobenzamide S-oxide + NADPH + H+ + Oxygen <=> Thiobenzamide S,S-dioxide + NADP+ + H2O (R07837, EC 1.14.13.-). Catalysed by monooxygenase: PT015_17105.
* Benzamide <=> Benzoate. Benzamide + H2O <=> Benzoate + Ammonia (R05590, EC 3.5.1.4). Catalysed by amidase: PT015_01885, PT015_07995, PT015_10525.
* 2,4-Diamino-6-nitrotoluene <=> 4-Acetamido-2-amino-6-nitrotoluene. 2,4-Diamino-6-nitrotoluene + Acetyl-CoA <=> 4-Acetamido-2-amino-6-nitrotoluene + CoA (R08036, EC 2.3.1.5). Catalysed by arylamine N-acetyltransferase: PT015_15540.
* Links (R)-(+)-Citronellal and Citronellate. (R)-(+)-Citronellal + NAD+ + H2O <=> Citronellate + NADH + H+ (R08087, EC 1.2.1.-). Catalysed by citronellol/citronellal dehydrogenase: PT015_18545, PT015_24045.
* Links (S)-(-)-Citronellal and Citronellate. (S)-(-)-Citronellal + NAD+ + H2O <=> Citronellate + NADH + H+ (R08096, EC 1.2.1.-). Catalysed by citronellol/citronellal dehydrogenase: PT015_18545, PT015_24045.
* 5-Fluoromuconolactone <=> 2-Maleylacetate. 5-Fluoromuconolactone + H2O <=> 2-Maleylacetate + Hydrofluoric acid (R08120, EC 3.1.1.45). Catalysed by carboxymethylenebutenolidase: PT015_02390, PT015_05990, PT015_06590, PT015_12175.
* 4-Fluoromuconolactone <=> 2-Maleylacetate. 4-Fluoromuconolactone + H2O <=> 2-Maleylacetate + Hydrofluoric acid (R08121, EC 3.1.1.45). Catalysed by carboxymethylenebutenolidase: PT015_02390, PT015_05990, PT015_06590, PT015_12175.
* 2,3,5-Trichlorodienelactone <=> 2,3,5-Trichloromaleylacetate. 2,3,5-Trichlorodienelactone + H2O <=> 2,3,5-Trichloromaleylacetate (R09136, EC 3.1.1.45). Catalysed by carboxymethylenebutenolidase: PT015_02390, PT015_05990, PT015_06590, PT015_12175.
* 3-Chloro-2-methyldienelactone <=> 3-Chloro-2-methylmaleylacetate. 3-Chloro-2-methyldienelactone + H2O <=> 3-Chloro-2-methylmaleylacetate (R09220, EC 3.1.1.45). Catalysed by carboxymethylenebutenolidase: PT015_02390, PT015_05990, PT015_06590, PT015_12175.
* 2-Chloro-5-methyl-cis-dienelactone <=> 2-Chloro-5-methylmaleylacetate. 2-Chloro-5-methyl-cis-dienelactone + H2O <=> 2-Chloro-5-methylmaleylacetate (R09222, EC 3.1.1.45). Catalysed by carboxymethylenebutenolidase: PT015_02390, PT015_05990, PT015_06590, PT015_12175.
* (S)-Limonene <=> (4S)-Limonene-1,2-epoxide. (S)-Limonene + NADH + H+ + Oxygen <=> (4S)-Limonene-1,2-epoxide + NAD+ + H2O (R09385, EC 1.14.13.107). Catalysed by limonene 1,2-monooxygenase: PT015_06215, PT015_15805.
* (4S)-Limonene-1,2-epoxide <=> (1R,2R,4S)-Limonene-1,2-diol. (4S)-Limonene-1,2-epoxide + H2O <=> (1R,2R,4S)-Limonene-1,2-diol (R09387, EC 3.3.2.8). Catalysed by limonene-1,2-epoxide hydrolase: PT015_02525, PT015_06410, PT015_14345.
* (S)-Limonene <=> (4S)-Limonene-1,2-epoxide. (S)-Limonene + NADPH + Oxygen + H+ <=> (4S)-Limonene-1,2-epoxide + NADP+ + H2O (R09389, EC 1.14.13.107). Catalysed by limonene 1,2-monooxygenase: PT015_06215, PT015_15805.
* (R)-Limonene <=> Limonene-1,2-epoxide. (R)-Limonene + NADPH + Oxygen + H+ <=> Limonene-1,2-epoxide + NADP+ + H2O (R09393, EC 1.14.13.107). Catalysed by limonene 1,2-monooxygenase: PT015_06215, PT015_15805.
* Cholesterol <=> Cholest-4-en-3-one. Cholesterol + NAD+ <=> Cholest-4-en-3-one + NADH + H+ (R09920, EC 1.1.1.145, 5.3.3.1). Catalysed by 3beta-hydroxy-Delta5-steroid dehydrogenase / steroid Delta-isomerase: PT015_11765.
* 5alpha-Androstane-3,17-dione <=> Androstenedione. 5alpha-Androstane-3,17-dione + Acceptor <=> Androstenedione + Reduced acceptor (R01834, EC 1.3.99.5). Catalysed by 3-oxo-5alpha-steroid 4-dehydrogenase: PT015_15060.
* 5-Androstene-3,17-dione <=> Androstenedione (R09955, EC 5.3.3.1). Catalysed by steroid Delta-isomerase: PT015_11875, PT015_14950, PT015_15310.
* Links beta-Citronellol and (R)-(+)-Citronellal. beta-Citronellol + NAD+ <=> (R)-(+)-Citronellal + NADH + H+ (R10125, EC 1.1.1.-). Catalysed by citronellol/citronellal dehydrogenase: PT015_18545, PT015_24045.
* Links (-)-Citronellol and (S)-(-)-Citronellal. (-)-Citronellol + NAD+ <=> (S)-(-)-Citronellal + NADH + H+ (R10126, EC 1.1.1.-). Catalysed by citronellol/citronellal dehydrogenase: PT015_18545, PT015_24045.
* Methanesulfonic acid <=> Sulfite. Methanesulfonic acid + Reduced FMN + Oxygen <=> FMN + Sulfite + H2O + Formaldehyde (R10206, EC 1.14.14.34, 1.14.14.5). Catalysed by alkanesulfonate monooxygenase: PT015_21510.
* 3,24-Dioxocholest-4-en-26-oyl-CoA <=> 3-Oxochol-4-en-24-oyl-CoA. 3,24-Dioxocholest-4-en-26-oyl-CoA + CoA <=> 3-Oxochol-4-en-24-oyl-CoA + Propanoyl-CoA (R13467, EC 2.3.1.16). Catalysed by acetyl-CoA acyltransferase: PT015_02155, PT015_09335, PT015_11430, PT015_14125, PT015_18080, PT015_19975.
* 3-Oxochol-4-en-24-oyl-CoA <=> 3-Oxochol-4,22-dien-24-oyl-CoA. 3-Oxochol-4-en-24-oyl-CoA + Acceptor <=> 3-Oxochol-4,22-dien-24-oyl-CoA + Reduced acceptor (R13468, EC 1.3.99.-). Catalysed by 3-oxochol-4-en-24-oyl-CoA dehydrogenase: PT015_15590.
* 3,22-Dioxochol-4-en-24-oyl-CoA <=> 3-Oxopregnene-20-carboxyl-CoA. 3,22-Dioxochol-4-en-24-oyl-CoA + CoA <=> 3-Oxopregnene-20-carboxyl-CoA + Acetyl-CoA (R13471, EC 2.3.1.16). Catalysed by acetyl-CoA acyltransferase: PT015_02155, PT015_09335, PT015_11430, PT015_14125, PT015_18080, PT015_19975.
* 3-Oxo-4,17-pregnadiene-20-carboxyl-CoA <=> 17-Hydroxy-3-oxo-4-pregnene-20-carboxyl-CoA. 3-Oxo-4,17-pregnadiene-20-carboxyl-CoA + H2O <=> 17-Hydroxy-3-oxo-4-pregnene-20-carboxyl-CoA (R13473, EC 4.2.1.-). Catalysed by 3-oxo-4,17-pregnadiene-20-carboxyl-CoA hydratase alpha subunit: PT015_15390; 3-oxo-4,17-pregnadiene-20-carboxyl-CoA hydratase beta subunit: PT015_15385.
* 17-Hydroxy-3-oxo-4-pregnene-20-carboxyl-CoA <=> Androstenedione. 17-Hydroxy-3-oxo-4-pregnene-20-carboxyl-CoA <=> Androstenedione + Propanoyl-CoA (R13474, EC 4.1.3.-). Catalysed by 17-hydroxy-3-oxo-4-pregnene-20-carboxyl-CoA lyase: PT015_15380.
* 3-[(3aS,4S,5R,7aS)-5-Hydroxy-7a-methyl-1-oxooctahydro-1H-inden-4-yl]-3-oxopropanoyl-CoA <=> (3aS,4S,5R,7aS)-5-Hydroxy-7a-methyl-1-oxooctahydro-1H-indene-4-carboxyl-CoA + Acetyl-CoA. 3-[(3aS,4S,5R,7aS)-5-Hydroxy-7a-methyl-1-oxooctahydro-1H-inden-4-yl]-3-oxopropanoyl-CoA + CoA <=> (3aS,4S,5R,7aS)-5-Hydroxy-7a-methyl-1-oxooctahydro-1H-indene-4-carboxyl-CoA + Acetyl-CoA (R13479, EC 2.3.1.16). Catalysed by acetyl-CoA acyltransferase: PT015_02155, PT015_09335, PT015_11430, PT015_14125, PT015_18080, PT015_19975.
* 9-Carboxy-6-methyl-3,7-dioxononanoyl-CoA <=> 7-Carboxy-4-methyl-5-oxoheptanoyl-CoA. 9-Carboxy-6-methyl-3,7-dioxononanoyl-CoA + CoA <=> 7-Carboxy-4-methyl-5-oxoheptanoyl-CoA + Acetyl-CoA (R13483, EC 2.3.1.16). Catalysed by acetyl-CoA acyltransferase: PT015_02155, PT015_09335, PT015_11430, PT015_14125, PT015_18080, PT015_19975.

## Other genes on the map
* PT015_13195: 2Fe-2S iron-sulfur cluster-binding protein [K04755]
* PT015_15400: acyl-CoA dehydrogenase family protein [K22821; EC 1.3.99.-]
* PT015_15395: acyl-CoA dehydrogenase family protein [K22822; EC 1.3.99.-]

This pathway is Microbial metabolism in diverse environments - Candidatus Mycobacterium wuenschmannii.
KEGG pathway mwu01120

## Modules complete in this genome
* Pentose phosphate pathway (Pentose phosphate cycle) (M00004)
* Pentose phosphate pathway, oxidative phase, glucose-6P => ribulose-5P (M00006)
* Pentose phosphate pathway, non-oxidative phase, fructose-6P => ribose-5P (M00007)
* Assimilatory sulfate reduction, sulfate => H2S (M00176)
* Trans-cinnamate degradation, trans-cinnamate => acetyl-CoA (M00545)
* Phosphate acetyltransferase-acetate kinase pathway, acetyl-CoA => acetate (M00579)
* CAM (Crassulacean acid metabolism), dark (M00168)
* Methylcitrate cycle (M00982)

## Related pathways
* Glycolysis / Gluconeogenesis; Citrate cycle (TCA cycle); Pentose phosphate pathway; Fructose and mannose metabolism; Ascorbate and aldarate metabolism; Purine metabolism; Glycine, serine and threonine metabolism; Lysine biosynthesis; Lysine degradation; Tyrosine metabolism; Phenylalanine metabolism; Chlorocyclohexane and chlorobenzene degradation; Benzoate degradation; Fluorobenzoate degradation; Phosphonate and phosphinate metabolism; Inositol phosphate metabolism; Pyruvate metabolism; Dioxin degradation; Xylene degradation; Toluene degradation; Chloroalkane and chloroalkene degradation; Naphthalene degradation; Aminobenzoate degradation; Glyoxylate and dicarboxylate metabolism; Styrene degradation; Methane metabolism; Carbon fixation by Calvin cycle; Other carbon fixation pathways; Vitamin B6 metabolism; Nicotinate and nicotinamide metabolism; Limonene degradation; Pinene, camphor and geraniol degradation; Nitrogen metabolism; Sulfur metabolism; Caprolactam degradation; Steroid degradation
